Reactions with no subsystem in Enterococcus faecalis B1505
Subsystem of AGORA2 Enterococcus faecalis B1505, a genome-scale metabolic model of Enterococcus faecalis B1505, version 2.01. It holds 11 reactions and 10 genes.

1. ATP synthase (four protons for one ATP) (ATPS4), EC 3.6.3.14
   ADP [cytosol] + 4 H+ [extracellular space] + phosphate [cytosol] => ATP [cytosol] + H2O [cytosol] + 3 H+ [cytosol]
   Genes: unknown gene and S95_RS15950 and S95_RS15955 and unknown genes and S95_RS15945 and S95_RS15940 and unknown gene and S95_RS15960

2. cytochrome oxidase bd (ubiquinol-8: 2 protons) (CYTBD), EC 1.10.3.14
   2 H+ [cytosol] + 0.5 O2 [cytosol] + Ubiquinol-8 [cytosol] => H2O [cytosol] + 2 H+ [extracellular space] + Ubiquinone-8 [cytosol]
   Genes: 1157343.3.1963.peg or 1157343.3.1964_17.peg

3. frdo (FRDO), EC 1.18.1.2
   Reduced ferredoxin + NADP+ => Oxidized ferredoxin + H+ + NADPH  (cytosol)

4. hydrogenase (ubiquinone-8: 2 protons) (HYD1), EC 1.12.99.6
   Hydrogen [cytosol] + 2 H+ [cytosol] + Ubiquinone-8 [cytosol] => 2 H+ [extracellular space] + Ubiquinol-8 [cytosol]
   Genes: unknown gene and S95_RS14065 and unknown genes

5. NADH dehydrogenase (ubiquinone-8 ) (NADH5), EC 1.6.5.3
   H+ + NADH + Ubiquinone-8 => NAD+ + Ubiquinol-8  (cytosol)
   Genes: S95_RS14035 or S95_RS06130

6. cytochrome oxidase bd (menaquinol-8: 2 protons) (CYTBD2), EC 1.10.3.12
   2 H+ [cytosol] + Menaquinol 8 [cytosol] + 0.5 O2 [cytosol] => H2O [cytosol] + 2 H+ [extracellular space] + Menaquinone 8 [cytosol]
   Genes: 1157343.3.1963.peg or 1157343.3.1964_17.peg

7. NADH dehydrogenase (menaquinone-8 & 0 protons) (NADH10), EC 1.6.5.3
   H+ + Menaquinone 8 + NADH => Menaquinol 8 + NAD+  (cytosol)
   Genes: S95_RS06130 or S95_RS14035

8. Trimethylamine N-oxide reductase (menaquinol 8) (TMAOR1), EC 1.6.6.9
   H+ + Menaquinol 8 + Trimethylamine N-oxide => H2O + Menaquinone 8 + trimethylamine  (cytosol)

9. bio1
   0.0079397 10-Formyltetrahydrofolate + 0.0079397 2-Demethylmenaquinone 8 + 0.0079397 5-Methyltetrahydrofolate + 0.0079397 acyl carrier protein + 0.0018061 Peptidoglycan polymer (n subunits) + 0.0079397 Adenosylcobalamin + 0.0018061 Anteisoheptadecanoyllipoteichoic acid (n=24), linked, unsubstituted + 0.0018061 Anteisoheptadecanoyllipoteichoic acid (n=24), linked, N-acetyl-D-glucosamine + 0.0018061 Anteisoheptadecanoyllipoteichoic acid (n=24), linked, D-alanine substituted + 0.0018061 Anteisoheptadecanoyllipoteichoic acid (n=24), linked, glucose substituted + 0.26756 L-alanine + 0.0079397 S-Adenosyl-L-methionine + 0.1934 L-arginine + 0.14833 L-asparagine + 0.14833 L-aspartate + 41.2914 ATP + 0.0079397 calcium(2+) + 0.0079397 Chloride + 0.0085871 cardiolipin (tetraoctadecanoyl, n-C18:0) + 0.0085871 cardiolipin (14-methyl-hexadecanoyl, anteiso-C17) + 0.0085871 cardiolipin (15-methyl-hexadecanoyl, iso-C17) + 0.0079397 CoA + 0.0079397 Co2+ + 0.026124 CTP + 0.0079397 Cu2+ + 0.056954 L-cysteine + 0.016771 dATP + 0.010106 dCTP + 0.010106 dGTP + DNA replication + 0.016771 dTTP + 0.0079397 FAD + 0.0079397 Fe2+ + 0.0079397 Fe3+ + 0.261 L-glutamine + 0.261 L-glutamate + 0.40933 Glycine + 0.0018061 glycerol teichoic acid (n=45), linked, unsubstituted + 0.0018061 glycerol teichoic acid (n=45), linked, D-ala substituted + 0.0018061 glycerol teichoic acid (n=45), linked, glucose substituted + 0.0079397 Reduced glutathione + 0.042403 GTP + 41.257 H+ + 0.081948 L-histidine + 0.0018061 Isoheptadecanoyllipoteichoic acid (n=24), linked, unsubstituted + 0.0018061 Isoheptadecanoyllipoteichoic acid (n=24), linked, N-acetyl-D-glucosamine + 0.0018061 Isoheptadecanoyllipoteichoic acid (n=24), linked, D-alanine substituted + 0.0018061 Isoheptadecanoyllipoteichoic acid (n=24), linked, glucose substituted + 0.27043 L-isoleucine + 0.0079397 potassium + 0.34746 L-leucine + 0.3237 L-lysine + 0.1135 L-methionine + 0.0079397 magnesium + 0.0079397 Mn2+ + 0.0079397 Menaquinone 8 + 0.0079397 NAD+ + 0.0079397 NADP+ + 0.0085871 phosphatidylethanolamine (dioctadecanoyl, n-C18:0) + 0.0085871 Phosphatidylethanolamine (14-methyl-hexadecanoyl, anteiso-C17) + 0.0085871 Phosphatidylethanolamine (15-methyl-hexadecanoyl, iso-C17) + 0.0085871 Phosphatidylglycerol (dioctadecanoyl, n-C18:0) + 0.0085871 Phosphatidylglycerol (14-methyl-hexadecanoyl, anteiso-C17) + 0.0085871 Phosphatidylglycerol (15-methyl-hexadecanoyl, iso-C17) + 0.17619 L-phenylalanine + 0.0079397 Protoheme + 0.16103 L-proline + Protein biosynthesis + 0.0079397 Putrescine + 0.0079397 Pyridoxal 5-phosphate + 0.0079397 Ubiquinone-8 + 0.0079397 Riboflavin + RNA transcription + 0.21675 L-serine + 0.0079397 Siroheme + 0.0079397 sulfate + 0.0079397 Spermidine + 0.0018061 Stearoyllipoteichoic acid (n=24), linked, unsubstituted + 0.0018061 Stearoyllipoteichoic acid (n=24), linked, N-acetyl-D-glucosamine + 0.0018061 Stearoyllipoteichoic acid (n=24), linked, D-alanine substituted + 0.0018061 Stearoyllipoteichoic acid (n=24), linked, glucose substituted + 0.0018061 minor teichoic acid (acetylgalactosamine glucose phosphate, n=30) + 0.0079397 5,6,7,8-Tetrahydrofolate + 0.0079397 Thiamine diphosphate + 0.18684 L-threonine + 0.054496 L-tryptophan + 0.11104 L-tyrosine + 0.0018061 Undecaprenyl diphosphate + 0.028225 UTP + 0.30772 L-valine + 0.0079397 Zinc => 0.0072242 Peptidoglycan polymer (n-1 subunits) + 41.257 ADP + 0.0079397 apoprotein + Produced biomass + 0.0079397 Cobinamide + 0.0079397 5,6-Dimethylbenzimidazole + 45.354 H2O + 41.2491 phosphate + 0.1849 Diphosphate  (cytosol)

10. NADH dehydrogenase (demethylmenaquinone-8 & 0 protons) (NADH9), EC 1.6.5.3
   2-Demethylmenaquinone 8 + H+ + NADH => 2-Demethylmenaquinol 8 + NAD+  (cytosol)
   Genes: S95_RS06130 or S95_RS14035

11. Trimethylamine N-oxide reductase (demethylmenaquinol 8) (TMAOR2), EC 1.6.6.9
   2-Demethylmenaquinol 8 + H+ + Trimethylamine N-oxide => 2-Demethylmenaquinone 8 + H2O + trimethylamine  (cytosol)

Genes: S95_RS15950, S95_RS15955, S95_RS15945, S95_RS15940, S95_RS15960, 1157343.3.1963.peg, 1157343.3.1964_17.peg, S95_RS14065, S95_RS06130, S95_RS14035